Fatty acid synthesis in an organism or community that the file does not name
Subsystem of NT5045 (franciscozorrilla/melanie_screen_GEMs), a genome-scale metabolic model of an organism or community that the file does not name. It holds 3 reactions and 4 genes.
The model file names no subsystems; reactions are grouped by the subsystem or pathway that their identifiers have in BiGG, VMH, KEGG or MetaCyc, so a group may be only a fragment of its pathway.

1. B-ketoacyl synthetase (octadecanoate) (KAS13), EC 2.3.1.41
   Acetyl-CoA + 23 H+ + 8 Malonyl-CoA + 16 NADPH => 8 CO2 + 9 CoA + 7 H2O + 16 NADP+ + Octadecanoate (n-C18:0)  (cytosol)
   Genes: NZ_NNSR01000039_1_10 or (NZ_NNSR01000039_1_10 and NZ_NNSR01000039_1_8 and NZ_NNSR01000039_1_9) or (NZ_NNSR01000039_1_10 and NZ_NNSR01000039_1_12 and NZ_NNSR01000039_1_8 and NZ_NNSR01000039_1_9)

2. B-ketoacyl synthetase (n-C18:1) (KAS17)
   Acetyl-CoA + 22 H+ + 8 Malonyl-CoA + 15 NADPH => 8 CO2 + 9 CoA + 7 H2O + 15 NADP+ + Octadecenoate (n-C18:1)  (cytosol)
   Genes: NZ_NNSR01000039_1_10 or (NZ_NNSR01000039_1_10 and NZ_NNSR01000039_1_8 and NZ_NNSR01000039_1_9) or (NZ_NNSR01000039_1_10 and NZ_NNSR01000039_1_12 and NZ_NNSR01000039_1_8 and NZ_NNSR01000039_1_9)

3. B-ketoacyl synthetase (n-C16:1) (KAS7)
   Acetyl-CoA + 19 H+ + 7 Malonyl-CoA + 13 NADPH => 7 CO2 + 8 CoA + 6 H2O + Hexadecenoate (n-C16:1) + 13 NADP+  (cytosol)
   Genes: NZ_NNSR01000039_1_10 or (NZ_NNSR01000039_1_10 and NZ_NNSR01000039_1_8 and NZ_NNSR01000039_1_9) or (NZ_NNSR01000039_1_10 and NZ_NNSR01000039_1_12 and NZ_NNSR01000039_1_8 and NZ_NNSR01000039_1_9)